One subsystem of AGORA2 Salmonella enterica subsp enterica serovar Gallinarum pullorum str RKS5078, a genome-scale metabolic model of Salmonella enterica subsp enterica serovar Gallinarum pullorum str RKS5078, version 2.01: 18 reactions and 7 genes.

reaction | equation | compartment | EC | gene rule | PMID
Hydrolysis of L-alanyl-L-aspartate | L-alanyl-L-aspartate + Water <-> L-alanine + L-aspartate | cytosol | 3.4.11.23 | SPUL_RS01105 or SPUL_RS21675 or SPUL_RS09695 or SPUL_RS12830 or SPUL_RS10305 or SPUL_RS01630 or (SPUL_RS10305 or SPUL_RS21895) | -
Hydrolysis of L-alanyl-L-glutamine | L-alanyl-L-glutamine + Water <-> L-alanine + L-glutamine | cytosol | 3.4.11.23 | SPUL_RS01105 or SPUL_RS21675 or SPUL_RS09695 or SPUL_RS12830 or SPUL_RS10305 or SPUL_RS01630 or (SPUL_RS21895 or SPUL_RS10305) | -
Hydrolysis of L-alanyl-L-glutamate | L-alanyl-L-glutamate + Water <-> L-alanine + L-glutamate | cytosol | 3.4.11.23 | SPUL_RS01105 or SPUL_RS21675 or SPUL_RS09695 or SPUL_RS12830 or SPUL_RS10305 or SPUL_RS01630 or (SPUL_RS21895 or SPUL_RS10305) | -
Hydrolysis of L-alanylglycine | L-alanylglycine + Water <-> L-alanine + Glycine | cytosol | 3.4.11.23 | SPUL_RS01105 or SPUL_RS21675 or SPUL_RS09695 or SPUL_RS12830 or SPUL_RS10305 or SPUL_RS01630 or (SPUL_RS21895 or SPUL_RS10305) | -
Hydrolysis of L-alanyl-L-histidine | L-alanyl-L-histidine + Water <-> L-alanine + L-histidine | cytosol | 3.4.11.23 | SPUL_RS01105 or SPUL_RS21675 or SPUL_RS09695 or SPUL_RS12830 or SPUL_RS10305 or SPUL_RS01630 or (SPUL_RS10305 or SPUL_RS21895) | -
Hydrolysis of L-alanyl-L-leucine | L-alanyl-L-leucine + Water <-> L-alanine + L-leucine | cytosol | 3.4.11.23 | SPUL_RS01105 or SPUL_RS21675 or SPUL_RS09695 or SPUL_RS12830 or SPUL_RS10305 or SPUL_RS01630 or (SPUL_RS10305 or SPUL_RS21895) | -
Hydrolysis of L-alanyl-L-threonine | L-alanyl-L-threonine + Water <-> L-alanine + L-threonine | cytosol | 3.4.11.23 | SPUL_RS01105 or SPUL_RS21675 or SPUL_RS09695 or SPUL_RS12830 or SPUL_RS10305 or SPUL_RS01630 or (SPUL_RS21895 or SPUL_RS10305) | -
Hydrolysis of L-methionyl-L-alanine | Water + L-methionyl-L-alanine <-> L-alanine + L-methionine | cytosol | 3.4.11.23 | SPUL_RS01105 or SPUL_RS21675 or SPUL_RS09695 or SPUL_RS12830 or SPUL_RS10305 or SPUL_RS01630 or (SPUL_RS21895 or SPUL_RS10305) | -
Hydrolysis of Glycyl-L-methionine | Glycyl-L-methionine + Water <-> Glycine + L-methionine | cytosol | 3.4.11.23 | SPUL_RS01105 or SPUL_RS21675 or SPUL_RS09695 or SPUL_RS12830 or SPUL_RS10305 or SPUL_RS01630 or (SPUL_RS21895 or SPUL_RS10305) | -
Hydrolysis of Glycyl-L-asparagine | Glycyl-L-asparagine + Water <-> L-asparagine + Glycine | cytosol | 3.4.11.23 | SPUL_RS01105 or SPUL_RS21675 or SPUL_RS09695 or SPUL_RS12830 or SPUL_RS10305 or SPUL_RS01630 or (SPUL_RS10305 or SPUL_RS21895) | -
Hydrolysis of Glycyl-L-aspartate | Glycyl-L-aspartate + Water <-> L-aspartate + Glycine | cytosol | 3.4.11.23 | SPUL_RS01105 or SPUL_RS21675 or SPUL_RS09695 or SPUL_RS12830 or SPUL_RS10305 or SPUL_RS01630 or (SPUL_RS10305 or SPUL_RS21895) | -
Hydrolysis of Glycyl-L-glutamine | Glycyl-L-glutamine + Water <-> L-glutamine + Glycine | cytosol | 3.4.11.23 | SPUL_RS01105 or SPUL_RS21675 or SPUL_RS09695 or SPUL_RS12830 or SPUL_RS10305 or SPUL_RS01630 or (SPUL_RS10305 or SPUL_RS21895) | -
Hydrolysis of Glycyl-L-glutamate | Glycyl-L-glutamate + Water <-> L-glutamate + Glycine | cytosol | 3.4.11.23 | SPUL_RS01105 or SPUL_RS21675 or SPUL_RS09695 or SPUL_RS12830 or SPUL_RS10305 or SPUL_RS01630 or (SPUL_RS21895 or SPUL_RS10305) | -
Hydrolysis of Glycylleucine | Glycylleucine + Water <-> Glycine + L-leucine | cytosol | 3.4.11.2 | SPUL_RS01105 or SPUL_RS21675 or SPUL_RS09695 or SPUL_RS12830 or SPUL_RS10305 or SPUL_RS01630 or (SPUL_RS21895 or SPUL_RS10305) | -
Hydrolysis of Glycylphenylalanine | Glycylphenylalanine + Water <-> Glycine + L-phenylalanine | cytosol | 3.4.11.2 | SPUL_RS01105 or SPUL_RS21675 or SPUL_RS09695 or SPUL_RS12830 or SPUL_RS10305 or SPUL_RS01630 or (SPUL_RS10305 or SPUL_RS21895) | -
Hydrolysis of Prolylglycine | Glycylproline + Water <-> Glycine + L-proline | cytosol | 3.4.13.18 | SPUL_RS01105 or SPUL_RS21675 or SPUL_RS09695 or SPUL_RS12830 or SPUL_RS10305 or SPUL_RS01630 or (SPUL_RS10305 or SPUL_RS21895) | -
Hydrolysis of Glycyl-L-tyrosine | Glycyl-L-tyrosine + Water <-> Glycine + L-tyrosine | cytosol | 3.4.11.23 | SPUL_RS01105 or SPUL_RS21675 or SPUL_RS09695 or SPUL_RS12830 or SPUL_RS10305 or SPUL_RS01630 or (SPUL_RS21895 or SPUL_RS10305) | -
Gly-Cys aminopeptidase | Gly-Cys + Water -> L-cysteine + Glycine | cytosol | - | SPUL_RS01105 or SPUL_RS21675 or SPUL_RS09695 or SPUL_RS12830 or SPUL_RS10305 or SPUL_RS01630 or (SPUL_RS21895 or SPUL_RS10305) | -

Genes: SPUL_RS01105, SPUL_RS21675, SPUL_RS09695, SPUL_RS12830, SPUL_RS10305, SPUL_RS01630, SPUL_RS21895

Subsystem: Peptide metabolism